Rectum.out.p_ctg.gfa.seq.fa.len.linear.fa.bin.313 (ParkinsonLab/ChickenGIT_modeling): poly(ribitol phosphate) wall teichoic acid biosynthesis II (S. aureus)
Organism: an organism or community that the file does not name
8 reactions and 8 genes.

- H2O + ATP -> ADP + Phosphate + H+ in the cytosol. ATP phosphohydrolase (protein-secreting) (EC 7.1.2.2, 3.6.3.14), encoded by (Rectum_out_p_ctg_gfa_seq_fa_len_linear_f_612636_614135 and Rectum_out_p_ctg_gfa_seq_fa_len_linear_f_615017_616399) or Rectum_out_p_ctg_gfa_seq_fa_len_linear_f_1537071_1535662 or Rectum_out_p_ctg_gfa_seq_fa_len_linear_f_178194_177514 or Rectum_out_p_ctg_gfa_seq_fa_len_linear_f_369933_368848.
- H2O + UDP-N-acetylglucosamine -> UDP + N-Acetyl-D-mannosamine in the cytosol. UDP-N-acetyl-D-glucosamine 2-epimerase (EC 5.1.3.14), encoded by Rectum_out_p_ctg_gfa_seq_fa_len_linear_f_1143519_1144595 or Rectum_out_p_ctg_gfa_seq_fa_len_linear_f_959248_960357.
- UDP-N-acetylglucosamine <-> UDP-N-acetyl-D-mannosamine in the cytosol. UDP-N-acetyl-D-glucosamine 2-epimerase (EC 5.1.3.14), encoded by Rectum_out_p_ctg_gfa_seq_fa_len_linear_f_1143519_1144595 or Rectum_out_p_ctg_gfa_seq_fa_len_linear_f_959248_960357.
- H2O + UDP-N-acetyl-D-mannosamine -> UDP + N-Acetyl-D-mannosamine in the cytosol. N-acetyl-D-mannosamine N-acetylmannosaminohydrolase (EC 5.1.3.14), encoded by Rectum_out_p_ctg_gfa_seq_fa_len_linear_f_1143519_1144595 or Rectum_out_p_ctg_gfa_seq_fa_len_linear_f_959248_960357.
- Prenol-45n teichoic acid + Peptidoglycan polymer (n-1 subunits) <-> H+ + Undecaprenylphosphate + glycerol teichoic acid (n=45), linked, unsubstituted in the cytosol. Teichoic acid (unsubstituted) export (EC 7.5.2.4, 3.6.3.40), encoded by Rectum_out_p_ctg_gfa_seq_fa_len_linear_f_178194_177514.
- UDP-N-acetylglucosamine + Undecaprenylphosphate <-> UMP + Undecaprenyl diphospho N-acetyl-glucosamine in the cytosol. UDP-N-acetyl-D-glucosamine:undecaprenyl-phosphate N-acetyl-D-glucosamine phosphotransferase (EC 2.7.8.33), encoded by Rectum_out_p_ctg_gfa_seq_fa_len_linear_f_625542_626603.
- Peptidoglycan polymer (n-1 subunits) + Prenol-45n teichoic acid-glucose substituted <-> H+ + Undecaprenylphosphate + glycerol teichoic acid (n=45), linked, glucose substituted in the cytosol. Teichoic acid (glucose substituted) export (EC 7.5.2.4, 3.6.3.40), encoded by Rectum_out_p_ctg_gfa_seq_fa_len_linear_f_178194_177514.
- Peptidoglycan polymer (n-1 subunits) + Prenol-45n teichoic acid-alanine substituted <-> H+ + Undecaprenylphosphate + glycerol teichoic acid (n=45), linked, D-ala substituted in the cytosol. Teichoic acid (D-alanine substituted) export (EC 7.5.2.4, 3.6.3.40), encoded by Rectum_out_p_ctg_gfa_seq_fa_len_linear_f_178194_177514.